# Non-homologous end-joining - Burkholderia pseudomallei 1106a
KEGG pathway bpl03450
Organism: Burkholderia pseudomallei 1106a (Prokaryotes > Bacteria > Betaproteobacteria > Burkholderia)
Genes are placed on KEGG's reference pathway by orthology. The organism may not use every step.
Only part of this genome's gene assignments is listed here.
Class: Genetic Information Processing > Replication and repair

Genes
- BURPS1106A_A2988: DNA ligase, ATP-dependent [K01971; EC 6.5.1.1]
- BURPS1106A_A2989: Ku protein [K10979]
